One subsystem of CA (cumbof/muODE), a genome-scale metabolic model of an organism or community that the file does not name: 5 reactions and 4 genes.

reaction | equation | compartment | EC | gene rule | PMID
ATP phosphohydrolase (protein-secreting) | H2O + ATP -> Phosphate + H+ + ADP | cytosol | 7.1.2.2 | AAVN02000007_1_103 or AAVN02000009_1_18 | -
dCMP aminohydrolase | H2O + H+ + dCMP -> NH3 + dUMP | cytosol | 3.5.4.12 | AAVN02000003_1_104 | -
5,10-Methylenetetrahydrofolate:dUMP C-methyltransferase | 5-10-Methylenetetrahydrofolate + dUMP -> Dihydrofolate + dTMP | cytosol | 2.1.1.45 | AAVN02000001_1_88 | -
TMDSf | 5-10-Methylenetetrahydrofolate + dUMP + FMNH2 <-> H+ + Tetrahydrofolate + dTMP + FMN | cytosol | 2.1.1.45 | AAVN02000001_1_88 | -
dCMP deaminase (CMP) | H2O + H+ + CMP -> NH3 + UMP | cytosol | 3.5.4.12 | AAVN02000003_1_104 | -

Subsystem: pyrimidine deoxyribonucleotides biosynthesis from CTP